A KEGG organism pathway
Organism: Candidate division SR1 bacterium Aalborg_AAW-1 (Prokaryotes > Bacteria > Bacteria incertae sedis > unclassified Absconditabacteria)
The steps and any description are KEGG's general ones. This genome's genes are matched to them by orthology.
Only part of this genome's gene assignments is listed here.

Genes:
  mraY (XF24_00249): phospho-N-acetylmuramoyl-pentapeptide-transferase [K01000; EC 2.7.8.13]
  alr (XF24_00225): alanine racemase [K01775; EC 5.1.1.1]
  XF24_00411: putative bifunctional UDP-N-acetylmuramoylalanyl-D-glutamate--2,6-diaminopimelate ligase/UDP-N-acetylmuramoyl-tripeptide:D-alanyl-D-alanine ligase [K01929; EC 6.3.2.10]
  murG (XF24_00492): UDP-N-acetylglucosamine--N-acetylmuramyl-(pentapeptide) pyrophosphoryl-undecaprenol N-acetylglucosamine transferase [K02563; EC 2.4.1.227]

Name of this pathway: Vancomycin resistance - Candidate division SR1 bacterium Aalborg_AAW-1
KEGG pathway srg01502
Class: Human Diseases > Drug resistance: antimicrobial
